Generated by homology with MetaCyc database (JunGeng/Microbiota-D3): type IV lipoteichoic acid biosynthesis (S. pneumoniae)
Organism: Eggerthella lenta DSM 2243
7 reactions and 9 genes.

1. choline kinase (CHOLINE-KINASE-RXN), EC 2.7.1.32
   ATP + choline => ADP + phosphocholine + H+  (system)
   Genes: WP_015760899.1 or WP_015760900.1 or WP_015761172.1

2. choline-phosphate cytidylyltransferase;CTP:phosphocholine cytidylyltransferase;cholinephosphate cytidylyltransferase (2.7.7.15-RXN), EC 2.7.7.15
   CTP + phosphocholine + H+ => CDP-choline + diphosphate  (system)
   Genes: WP_015760899.1 or WP_015760900.1 or WP_015761172.1

3. (Chol-P-GalNAc)-GalNAc-Rbo-P-Glc-AATGal-PP-undecaprenol phosphocholine transferase (RXN-18047)
   CDP-choline + (Chol-P-GalNAc)-GalNAc-(Rib-ol)-P-Glc-AATGal-PP-undecaprenol => CMP + (Chol-P-GalNAc)-(Chol-P-GalNAc)-(Rib-ol)-P-Glc-AATGal-PP-undecaprenol + H+  (system)
   Genes: WP_015761181.1

4. GalNAc-GalNAc-Rbo-P-Glc-AATGal-PP-undecaprenol phosphocholine transferase (RXN-18046)
   CDP-choline + GalNAc-GalNAc-(Rib-ol)-P-Glc-AATGal-PP-undecaprenol => CMP + (Chol-P-GalNAc)-GalNAc-(Rib-ol)-P-Glc-AATGal-PP-undecaprenol + H+  (system)
   Genes: WP_015760907.1 or WP_015761163.1

5. Rbo-P-Glc-AATGal-PP-undecaprenol N-acetyl-D-galactosamine transferase (RXN-18044)
   UDP-N-acetyl-alpha-D-galactosamine + (Rib-ol)-P-Glc-AATGal-PP-undecaprenol => GalNAc-(Rib-ol)-P-Glc-AATGal-PP-undecaprenol + H+ + UDP  (system)
   Genes: WP_009306541.1

6. D-alanine carrier protein:PG D-alanyltransferase (RXN-18013)
   D-Ala-DltC + L-1-PHOSPHATIDYL-GLYCEROL => 1-Phosphatidyl-2-O-D-Ala-Glycerol + ACP  (system)
   Genes: WP_009307188.1

7. D-alanine--[D-alanyl carrier protein] ligase;D-alanine--[D-alanine carrier protein] ligase (RXN-18014), EC 6.2.1.54
   ATP + D-alanine + ACP => AMP + D-Ala-DltC + diphosphate  (system)
   Genes: WP_009307191.1

Genes: WP_015760899.1, WP_015760900.1, WP_015761172.1, WP_009307188.1, WP_009307191.1, WP_015761181.1, WP_015760907.1, WP_015761163.1, WP_009306541.1